One subsystem of AGORA2 Mycobacterium abscessus M24, a genome-scale metabolic model of Mycobacterium abscessus M24, version 2.01: 24 reactions and 29 genes.
Reactions are grouped by the subsystem they have in other AGORA2 strains.

1. 5-deoxyadenosine nuclosidase
   5-Deoxyadenosine + H2O → 5-deoxyribose + Adenine  (cytoplasm)

2. Trans-aconitate methyltransferase, EC 2.1.1.144
   trans-Aconitate + S-Adenosyl-L-methionine → E-3-carboxy-2-pentenedioate 6-methyl ester + S-Adenosyl-L-homocysteine  (cytoplasm)
   Genes: UUG_RS16750
   MetaNetX MNXR441

3. acetylornithine transaminase, EC 2.6.1.11
   N(2)-acetyl-L-ornithine + 2-Oxoglutarate ⇌ 2-acetamido-5-oxopentanoate + L-glutamate  (cytoplasm)
   Genes: 1162284.3.3551_7.peg
   MetaNetX MNXR30610

4. glutamate 5-kinase, EC 2.7.2.11
   ATP + L-glutamate → ADP + L-Glutamate 5-phosphate  (cytoplasm)
   Genes: 1162284.3.5139.peg
   MetaNetX MNXR32778

5. Glutamate-5-semialdehyde dehydrogenase, reversible, EC 1.2.1.41
   L-Glutamate 5-phosphate + H+ + NADPH ⇌ L-Glutamate 5-semialdehyde + NADP+ + phosphate  (cytoplasm)
   Genes: 1162284.3.5134.peg
   MetaNetX MNXR2454

6. ornithine transacetylase, EC 2.3.1.35
   N(2)-acetyl-L-ornithine + L-glutamate ⇌ N-acetyl-L-glutamate(2-) + Ornithine  (cytoplasm)
   Genes: 1162284.3.3081_17.peg
   MetaNetX MNXR32051

7. acetylglutamate kinase, EC 2.7.2.8
   N-acetyl-L-glutamate(2-) + ATP → N-acetyl-L-gamma-glutamyl phosphate(3-) + ADP  (cytoplasm)
   Genes: 1162284.3.3552_19_1.peg
   MetaNetX MNXR382

8. ornithine transaminase, EC 2.6.1.13
   2-Oxoglutarate + Ornithine → L-Glutamate 5-semialdehyde + L-glutamate  (cytoplasm)
   Genes: UUG_RS22570
   MetaNetX MNXR32050

9. allophanate hydrolase, EC 3.5.1.54
   Allophanate + H2O + 3 H+ → 2 CO2 + 2 Ammonium  (cytoplasm)
   Genes: UUG_RS08560 or (UUG_RS25180 and UUG_RS25185)
   MetaNetX MNXR81667

10. amidase, EC 3.5.1.4
   4-Guanidinobutanamide + H2O → 4-Guanidinobutanoate + Ammonium  (cytoplasm)
   Genes: UUG_RS16615
   MetaNetX MNXR81677

11. amidase, EC 3.5.1.4
   H2O + 2-Phenylacetamide → Ammonium + phenylacetate  (cytoplasm)
   Genes: UUG_RS16615
   MetaNetX MNXR81678

12. amidase, EC 3.5.1.4
   Acetamide + H2O → Acetate + Ammonium  (cytoplasm)
   Genes: UUG_RS16615
   MetaNetX MNXR81680

13. amidase, EC 3.5.1.4
   Acrylamide + H2O → acrylate + Ammonium  (cytoplasm)
   Genes: UUG_RS16615
   MetaNetX MNXR81681

14. Arginine deiminase, EC 3.5.3.6
   L-arginine + H2O → L-citrulline + Ammonium  (cytoplasm)
   Genes: UUG_RS06180
   MetaNetX MNXR81722

15. arginine decarboxylase, EC 4.1.1.19
   L-arginine + H+ → agmatinium(2+) + CO2  (cytoplasm)
   Genes: UUG_RS14110
   MetaNetX MNXR778

16. Agmantine deiminase, EC 3.5.3.12
   agmatinium(2+) + H2O → N-Carbamoylputrescine + Ammonium  (cytoplasm)
   Genes: UUG_RS14205 or UUG_RS03295
   MetaNetX MNXR81576

17. L-Erythro-4-Hydroxyglutamate:2-Oxoglutarate Aminotransferase, EC 2.6.1.1
   2-Oxoglutarate + erythro-4-hydroxy-L-glutamate(1-) → 4-hydroxy-2-oxoglutarate(2-) + L-glutamate  (cytoplasm)
   Genes: UUG_RS00770 or UUG_RS21065 or UUG_RS14545 or UUG_RS04595
   MetaNetX MNXR33771

18. 5-Methylthioadenosine Phosphorylase, EC 2.4.2.28
   5-Methylthioadenosine + phosphate → 5-Methylthio-5-deoxy-D-ribose 1-phosphate + Adenine  (cytoplasm)
   Genes: UUG_RS23165
   Rhea 11855; KEGG R01402; MetaNetX MNXR101745

19. 5-methylthioribose kinase, EC 2.7.1.100
   5-Methylthio-D-ribose + ATP → 5-Methylthio-5-deoxy-D-ribose 1-phosphate + ADP + H+  (cytoplasm)
   Genes: UUG_RS01520
   MetaNetX MNXR3651

20. L-ProlineNADP+ 5-oxidoreductase, EC 1.5.1.2
   NADP+ + L-proline ⇌ 1-Pyrroline-5-carboxylate + 2 H+ + NADPH  (cytoplasm)
   Genes: UUG_RS23410
   MetaNetX MNXR7299

21. L-ProlineNAD+ 5-Oxidoreductase, EC 1.5.1.2, 1.5.99.8
   NAD+ + L-proline → 1-Pyrroline-5-carboxylate + 2 H+ + NADH  (cytoplasm)
   Genes: UUG_RS23410
   Rhea 14108; KEGG R01248; MetaNetX MNXR102303

22. Proline Dehydrogenase, EC 1.5.-.-, 1.5.99.8
   FAD + L-proline → 1-Pyrroline-5-carboxylate + FADH2 + H+  (cytoplasm)
   Genes: UUG_RS07350
   KEGG R10507; MetaNetX MNXR103187

23. Proline dehydrogenase (trans-4-Hydroxy-L-proline), EC 1.5.99.8
   trans-4-hydroxy-L-proline + FAD ⇌ L-1-Pyrroline-3-hydroxy-5-carboxylate + FADH2 + H+  (cytoplasm)
   Genes: UUG_RS07350
   MetaNetX MNXR85051

24. urease, EC 3.5.1.5
   H2O + 2 H+ + Urea → CO2 + 2 Ammonium  (cytoplasm)
   Genes: (UUG_RS13615 and UUG_RS13610 and UUG_RS13620) or (unknown gene and UUG_RS13630 and UUG_RS13635 and UUG_RS13625)
   MetaNetX MNXR84402

Subsystem: Arginine and proline metabolism